Pyruvate metabolism in Enterococcus faecalis 599951
Subsystem of AGORA2 Enterococcus faecalis 599951, a genome-scale metabolic model of Enterococcus faecalis 599951, version 2.01. It holds 20 reactions and 24 genes.

reaction | equation | compartment | EC | gene rule | PMID
acetaldehyde dehydrogenase (acetylating) | Acetaldehyde + CoA + NAD+ <=> Acetyl-CoA + H+ + NADH | cytosol | 1.2.1.10 | WM3_RS10620 or WM3_RS14205 | -
Acetyl-CoA:carbon-dioxide ligase (ADP-forming) | Acetyl-CoA + Carboxybiotin-carboxyl-carrier protein => Holocarboxylase (biotin covalent bound to Lys residue of apoC) + Malonyl-CoA | cytosol | 6.4.1.2 | WM3_RS20125 and WM3_RS20120 | -
Pyruvate-flavodoxin oxidoreductase (EC 1.2.7.-) | Acetyl-CoA + CO2 + Reduced ferredoxin <=> CoA + Oxidized ferredoxin + H+ + Pyruvate | cytosol | 1.2.7.1 | WM3_RS16640 or WM3_RS18140 | -
D-Lactate Dehydrogenase | D-lactate + NAD+ <=> H+ + NADH + Pyruvate | cytosol | 1.1.1.28 | WM3_RS08975 or WM3_RS08380 | -
pyruvate formate lyase | CoA + Pyruvate => Acetyl-CoA + Formate | cytosol | 2.3.1.54 | WM3_RS14150 or WM3_RS14145 | -
phosphotransacetylase | Acetyl-CoA + phosphate <=> Acetyl phosphate + CoA | cytosol | 2.3.1.8 | WM3_RS10865 | -
acetate kinase | Acetate + ATP <=> Acetyl phosphate + ADP | cytosol | 2.7.2.1 | WM3_RS15765 | -
alcohol dehydrogenase (glycerol) | D-Glyceraldehyde + H+ + NADH <=> Glycerol + NAD+ | cytosol | 1.1.1.1 | WM3_RS14250 or WM3_RS10620 | -
alcohol dehydrogenase (butanol) | butanol + NAD+ <=> Butanal + H+ + NADH | cytosol | 1.1.1.- | WM3_RS05215 and unknown gene | -
Dihydroxyacetone phosphotransferase | glycerone + Phosphoenolpyruvate => Dihydroxyacetone phosphate + Pyruvate | cytosol | 2.7.1.121 | WM3_RS13250 or WM3_RS13250 or WM3_RS13260 or WM3_RS13255 | -
Methylglyoxal Synthase | Dihydroxyacetone phosphate => methylglyoxal + phosphate | cytosol | 4.2.3.3 | WM3_RS10815 | -
Lactoylglutathione Lyase | Reduced glutathione + methylglyoxal => (R)-S-lactoylglutathionate(1-) | cytosol | 4.4.1.5 | WM3_RS12155 | -
Hydroxyacylglutathione Hydrolase | H2O + (R)-S-lactoylglutathionate(1-) => Reduced glutathione + H+ + D-lactate | cytosol | 3.1.2.6 | WM3_RS17770 | -
D-Lactate dehydrogenase irreversible | 2 Ferricytochrome c + D-lactate => 2 Ferrocytochrome C + 2 H+ + Pyruvate | cytosol | 1.1.2.4, 1.1.2.5 | WM3_RS08975 or WM3_RS08380 | -
D-lactate dehydrogenase | D-lactate + Ubiquinone-8 => Pyruvate + Ubiquinol-8 | cytosol | 1.1.2.4 | WM3_RS08380 or WM3_RS08975 | -
Lactaldehyde Dehydrogenase | H2O + (S)-lactaldehyde + NAD+ => 2 H+ + L-lactate + NADH | cytosol | 1.2.1.22 | WM3_RS05495 | -
L-Lactate dehydrogenase, irreversible | 2 Ferricytochrome c + L-lactate => 2 Ferrocytochrome C + 2 H+ + Pyruvate | cytosol | - | WM3_RS09315 or WM3_RS05500 | -
L-Lactate dehydrogenase (ubiquinone) | L-lactate + Ubiquinone-8 => Pyruvate + Ubiquinol-8 | cytosol | 1.1.2.3 | WM3_RS05500 or WM3_RS09315 | -
L-Lactate dehydrogenase (menaquinone) | L-lactate + Menaquinone 8 => Menaquinol 8 + Pyruvate | cytosol | 1.1.2.3 | WM3_RS09315 or WM3_RS05500 | -
Malic Enzyme (NADP) | L-malate + NADP+ => CO2 + NADPH + Pyruvate | cytosol | 1.1.1.40 | WM3_RS12480 | -

Genes: WM3_RS10620, WM3_RS14205, WM3_RS20125, WM3_RS20120, WM3_RS15765, WM3_RS14250, WM3_RS05215, WM3_RS13250, WM3_RS13260, WM3_RS13255, WM3_RS08975, WM3_RS08380, WM3_RS17770, WM3_RS05495, WM3_RS12155, WM3_RS09315, WM3_RS05500, WM3_RS12480, WM3_RS10815, WM3_RS14150, WM3_RS14145, WM3_RS16640, WM3_RS18140, WM3_RS10865